One subsystem of halo_keggmodel_40 (Halo-GEM), a genome-scale metabolic model of an organism that the file does not name: 10 reactions and 14 genes.

1. acetyl-CoA:phosphate acetyltransferase, EC 2.3.1.8
   Orthophosphate + Acetyl-CoA ⇌ CoA + Acetyl phosphate  (system)
   Genes: g0105 or g2904
   Note: Included by getKEGGModelFromOrganism (using HMMs)

2. ATP:acetate phosphotransferase, EC 2.7.2.1, 2.7.2.15
   ATP + Acetate ⇌ ADP + Acetyl phosphate  (system)
   Genes: g2905 or g0103
   Note: Included by getKEGGModelFromOrganism (using HMMs)

3. 3-Sulfo-L-alanine carboxy-lyase (taurine-forming), EC 4.1.1.15, 4.1.1.29
   L-Cysteate ⇌ CO2 + Taurine  (system)
   Genes: g1819
   Note: Included by getKEGGModelFromOrganism (using HMMs)

4. taurine:2-oxoglutarate aminotransferase, EC 2.6.1.55
   2-Oxoglutarate + Taurine → L-Glutamate + Sulfoacetaldehyde  (system)
   Genes: g2840 or g2210
   Note: Included by getKEGGModelFromOrganism (using HMMs)

5. L-glutamate:NAD+ oxidoreductase (deaminating), EC 1.4.1.2, 1.4.1.3
   H2O + NAD+ + L-Glutamate ⇌ NADH + Ammonia + 2-Oxoglutarate + H+  (system)
   Genes: g2828 or g3092
   Note: Included by getKEGGModelFromOrganism (using HMMs)

6. isethionate:NADP+ oxidoreductase, EC 1.1.1.313
   NADPH + H+ + Sulfoacetaldehyde ⇌ NADP+ + 2-Hydroxyethanesulfonate  (system)
   Genes: g2857
   Note: Included by getKEGGModelFromOrganism (using HMMs)

7. taurine:pyruvate aminotransferase, EC 2.6.1.77
   Pyruvate + Taurine ⇌ L-Alanine + Sulfoacetaldehyde  (system)
   Genes: g2840
   Note: Included by getKEGGModelFromOrganism (using HMMs)

8. L-alanine:NAD+ oxidoreductase (deaminating), EC 1.4.1.1
   H2O + NAD+ + L-Alanine ⇌ NADH + Ammonia + Pyruvate + H+  (system)
   Genes: g2449 or g2628
   Note: Included by getKEGGModelFromOrganism (using HMMs)

9. (5-L-glutamyl)-peptide:taurine 5-glutamyltransferase, EC 2.3.2.2
   Taurine + (5-L-Glutamyl)-peptide → Peptide + 5-L-Glutamyl-taurine  (system)
   Genes: g2260 or g2850
   Note: Included by getKEGGModelFromOrganism (using HMMs)

10. 3-sulfino-L-alanine carboxy-lyase, EC 4.1.1.15, 4.1.1.29
   3-Sulfino-L-alanine ⇌ CO2 + Hypotaurine  (system)
   Genes: g1819
   Note: Included by getKEGGModelFromOrganism (using HMMs)

Genes: g0105, g2904, g2828, g3092, g2905, g0103, g2449, g2628, g1819, g2840, g2210, g2260, g2850, g2857

Subsystem: Taurine and hypotaurine metabolism